# Cardiolipin Biosynthesis CL(i-12:0/21:0/21:0/a-21:0) (SMP0339039)

Organism: Mus musculus
Category: Metabolite Pathway / Metabolic

## Description
Cardiolipin (CL) is an important component of the inner mitochondrial membrane where it constitutes about 20% of the total lipid composition. It is essential for the optimal function of numerous enzymes that are involved in mitochondrial energy metabolism (Wikipedia). Cardiolipin biosynthesis occurs mainly in the mitochondria, but there also exists an alternative synthesis route for CDP-diacylglycerol that takes place in the endoplasmic reticulum. This second route may supplement this pathway. All membrane-localized enzymes are coloured dark green in the image. First, dihydroxyacetone phosphate (or glycerone phosphate) from glycolysis is used by the cytosolic enzyme glycerol-3-phosphate dehydrogenase [NAD(+)] to synthesize sn-glycerol 3-phosphate. Second, the mitochondrial outer membrane enzyme glycerol-3-phosphate acyltransferase esterifies an acyl-group to the sn-1 position of sn-glycerol 3-phosphate to form 1-acyl-sn-glycerol 3-phosphate (lysophosphatidic acid or LPA). Third, the enzyme 1-acyl-sn-glycerol-3-phosphate acyltransferase converts LPA into phosphatidic acid (PA or 1,2-diacyl-sn-glycerol 3-phosphate) by esterifying an acyl-group to the sn-2 position of the glycerol backbone. PA is then transferred to the inner mitochondrial membrane to continue cardiolipin synthesis. Fourth, magnesium-dependent phosphatidate cytidylyltransferase catalyzes the conversion of PA into CDP-diacylglycerol. Fifth, CDP-diacylglycerol--glycerol-3-phosphate 3-phosphatidyltransferase synthesizes phosphatidylglycerophosphate (PGP). Sixth, phosphatidylglycerophosphatase and protein-tyrosine phosphatase dephosphorylates PGP to form phosphatidylglycerol (PG). Last, cardiolipin synthase catalyzes the synthesis of cardiolipin by transferring a phosphatidyl group from a second CDP-diacylglycerol to PG. It requires a divalent metal cation cofactor.

## References
PMID 3027100, PMID 3755721, PMID 3015943, PMID 1721057, PMID 16682971, PMID 16141072